3,5-dimethoxytoluene biosynthesis in Stanieria cyanosphaera
Subsystem of Stanieria-Cyanosphaera (paromita98/RECONSTRUCTION-OF-GENOME-SCALE-METABOLIC-MODEL), a genome-scale metabolic model of Stanieria cyanosphaera. It holds 9 reactions.

1. S-Adenosyl-L-methionine:catechol O-methyltransferase (rxn00596_c0), EC 2.1.1.6
   S-Adenosyl-L-methionine + Catechol <-> H+ + S-Adenosyl-homocysteine + Guaiacol  (cytosol)
   KEGG R00827, R07330; MetaNetX MNXR106709

2. S-Adenosyl-L-methionine:catechol O-methyltransferase (rxn01838_c0), EC 2.1.1.6
   S-Adenosyl-L-methionine + Arterenol <-> H+ + S-Adenosyl-homocysteine + L-Normetanephrine  (cytosol)
   KEGG R02534; MetaNetX MNXR104267

3. S-Adenosyl-L-methionine:catechol O-methyltransferase (rxn02088_c0), EC 2.1.1.6
   S-Adenosyl-L-methionine + L-Adrenaline <-> H+ + S-Adenosyl-homocysteine + L-Metanephrine  (cytosol)
   KEGG R02920; MetaNetX MNXR107826

4. S-Adenosyl-L-methionine:catechol O-methyltransferase (rxn02367_c0), EC 2.1.1.6
   S-Adenosyl-L-methionine + Homoprotocatechuate <-> H+ + S-Adenosyl-homocysteine + Homovanillate  (cytosol)
   KEGG R03304; MetaNetX MNXR108084

5. S-Adenosyl-L-methionine:catechol O-methyltransferase (rxn02994_c0), EC 2.1.1.6
   S-Adenosyl-L-methionine + Dopamine <-> H+ + S-Adenosyl-homocysteine + 3-Methoxytyramine  (cytosol)
   KEGG R04301; MetaNetX MNXR97752

6. S-adenosyl-L-methionine:2-Hydroxyestrone O-methyltransferase (rxn03258_c0), EC 2.1.1.6
   S-Adenosyl-L-methionine + 2-Hydroxyestrone <-> H+ + S-Adenosyl-homocysteine + 2-Methoxyestrone  (cytosol)
   KEGG R04762; MetaNetX MNXR103527

7. rxn03260 (rxn03260_c0), EC 2.1.1.6
   S-Adenosyl-L-methionine + 2-OH-Estradiol <-> H+ + S-Adenosyl-homocysteine + 2-Methoxyestradiol-17beta  (cytosol)
   KEGG R04764; MetaNetX MNXR103664

8. S-Adenosyl-L-methionine:catechol O-methyltransferase (rxn03334_c0), EC 2.1.1.6
   S-Adenosyl-L-methionine + 3,4-Dihydroxyphenylethyleneglycol <-> H+ + S-Adenosyl-homocysteine + 3-Methoxy-4-hydroxyphenylethyleneglycol  (cytosol)
   KEGG R04881; MetaNetX MNXR109187

9. S-Adenosyl-L-methionine:catechol O-methyltransferase (rxn03339_c0), EC 2.1.1.6
   S-Adenosyl-L-methionine + Dihydroxymandelic acid <-> H+ + S-Adenosyl-homocysteine + Vanillylmandelic acid  (cytosol)
   KEGG R04887; MetaNetX MNXR109193